Naphthalene degradation in Chroococcidiopsis thermalis PCC 7203
Subsystem of Path2Models BMID000000142554, a genome-scale metabolic model of Chroococcidiopsis thermalis PCC 7203. It holds 2 reactions and 2 genes.
The model assigns no subsystems; reactions are grouped by the KEGG pathway of their KEGG reaction, so a group may be only a fragment of its pathway. Arrows are two-way because the pipeline did not curate directions.

1. 1-hydroxymethylnaphthalene:NAD+ oxidoreductase (MNXR16994_i), EC 1.1.1.1
   H(+) + NADH(2-) + 1-naphthaldehyde <-> (1-naphthyl)methanol + NAD(+)  (intracellular)
   Genes: Chro_1599 or Chro_2082
   KEGG R06917

2. (2-naphthyl)methanol:NAD+ oxidoreductase (MNXR12173_i), EC 1.1.1.1, 1.1.1.90
   H(+) + NADH(2-) + 2-naphthaldehyde <-> (2-naphthyl)methanol + NAD(+)  (intracellular)
   Genes: Chro_1599 or Chro_2082
   KEGG R06927